Aromatic Compound degradation in an organism or community that the file does not name
Subsystem of F3M07_ (sirno/niche_expansion_data), a genome-scale metabolic model of an organism or community that the file does not name. It holds 3 reactions.
The model file names no subsystems; reactions are grouped by the subsystem or pathway that their identifiers have in BiGG, VMH, KEGG or MetaCyc, so a group may be only a fragment of its pathway.

reaction | equation | compartment | EC | gene rule | PMID
Benzoylsuccinyl-CoA thiolase | CoA + 4 H+ + O-Succinylbenzoyl-CoA ⇌ Succinyl-CoA + Benzoyl-CoA | cytosol | - | - | -
Succinyl:benzoate CoA transferase | 4 H+ + Succinyl-CoA + Benzoate ⇌ Succinate + Benzoyl-CoA | cytosol | - | - | -
P-cresol methylhydroxylase (membrane bound, enzyme) | H2O + P-Cresol + 2 Periplasmic cytochromes c type oxidized → 2 H+ + 4-Hydroxy-benzyl alcohol + 2 Periplasmic cytochromes c type - reduced | periplasm | - | - | -